Spermidine Biosynthesis I (SMP0469114)

Organism: Akkermansia muciniphila ATCC BAA-835
Category: Metabolite Pathway / Metabolic
Propagated by homology from SMP0002054

Description
Spermidine is formed from decarboxy-SAM and putrescine by catalyzing spermidine synthase (also knowns as polyamine aminopropyltransferase). The source of putrescine is transported from outside of cell by putrescine/spermidine ABC transporter. Decarboxy-SAM comes from S-Adenosylmethionine with catalyzation of adenosylmethionine decarboxylase and cofactors: pyruvic acid and magnesium. The other product of the aminopropyltransferase reaction is S-methyl-5'-thioadenosine (MTA), which can be recycled back to L-methionine in many organisms, but not in E. coli. Inhibition of E. coli adenosylmethionine decarboxylase by spermidine appears to be the most significant regulator of polyamine biosynthesis, probably limiting it when the intracellular spermidine concentration becomes excessive. In E. coli most intracellular spermidine is bound to nucleic acids and phospholipids. (EcoCyc)